AGORA2 Streptococcus agalactiae CCUG 47293: Miscellaneous
Organism: Streptococcus agalactiae CCUG 47293
8 reactions and 11 genes.

- L-arginine + Glyceraldehyde 3-phosphate ⇌ proton + L-N2-(2-Carboxyethyl)arginine + hydrogenphosphate in the cytosol. D-Glyceraldehyde 3-phosphate phosphatase, encoded by SAG0076_RS113250 or murA [WP_000357877.1] or WP_001226242.1 or SAG0076_RS113135.
- Carbon dioxide + Water ⇌ proton + Bicarbonate in the cytosol. Carboxylic Acid Dissociation (EC 4.2.1.1), encoded by SAG0076_RS120220 or (WP_000683374.1 or QOR44_RS00825 [WP_000214743.1]).
- 2-Hydroxymethylnaphthalene + Nicotinamide adenine dinucleotide ⇌ 2-Naphthaldehyde + proton + Nicotinamide adenine dinucleotide - reduced in the cytosol. alcohol:NAD+ oxidoreductase, encoded by SAG0076_RS113925 or SAG0076_RS113920 or QOR44_RS07990 [WP_001200719.1].
- 1-Hydroxymethylnaphthalene + Nicotinamide adenine dinucleotide ⇌ 1-Naphthaldehyde + proton + Nicotinamide adenine dinucleotide - reduced in the cytosol. alcohol:NAD+ oxidoreductase, encoded by SAG0076_RS113925 or SAG0076_RS113920 or QOR44_RS07990 [WP_001200719.1].
- Primary alcohol + Nicotinamide adenine dinucleotide ⇌ Aldehyde + proton + Nicotinamide adenine dinucleotide - reduced in the cytosol. primary_alcohol:NAD+ oxidoreductase, encoded by SAG0076_RS113925 or SAG0076_RS113920 or QOR44_RS07990 [WP_001200719.1].
- Secondary alcohol + Nicotinamide adenine dinucleotide ⇌ proton + Ketone + Nicotinamide adenine dinucleotide - reduced in the cytosol. Secondary_alcohol:NAD+ oxidoreductase, encoded by QOR44_RS07990 [WP_001200719.1] or SAG0076_RS113920 or SAG0076_RS113925.
- D-tagatofuranose 6-phosphate(2-) + CTP ⇌ D-tagatofuranose 1,6-bisphosphate(4-) + CDP + proton in the cytosol. CTP:D-Tagatose 6-Phosphate 1-Phosphotransferase, encoded by SAG0076_RS111850.
- D-tagatofuranose 6-phosphate(2-) + ITP(3-) ⇌ D-tagatofuranose 1,6-bisphosphate(4-) + proton + IDP(3-) in the cytosol. ITP:D-Tagatose 6-Phosphate 1-Phosphotransferase, encoded by SAG0076_RS111850.